# Carbon fixation pathways in prokaryotes - Wolbachia endosymbiont of Spodoptera picta
KEGG pathway wes00720
Organism: Wolbachia endosymbiont of Spodoptera picta (Prokaryotes > Bacteria > Alphaproteobacteria > Wolbachia)
Genes are placed on KEGG's reference pathway by orthology. The organism may not use every step.
Class: Metabolism > Energy metabolism

[Reductive citrate cycle (Arnon-Buchanan cycle) (module M00173, partly present)]
Step 1: Acetyl-CoA => Pyruvate. Reaction R01196 or R10866. No gene is listed for this step.
Step 2: Pyruvate => Phosphoenolpyruvate. ATP + Pyruvate + Orthophosphate <=> AMP + Phosphoenolpyruvate + Diphosphate (R00206, EC 2.7.9.1). Catalysed by pyruvate, orthophosphate dikinase: JKF54_05285.
Step 3: Phosphoenolpyruvate => Oxaloacetate. Reaction R00345. No gene is listed for this step.
Step 4: Oxaloacetate => (S)-Malate. (S)-Malate + NAD+ <=> Oxaloacetate + NADH + H+ (R00342, EC 1.1.1.37). Catalysed by malate dehydrogenase: mdh (JKF54_04390).
Step 5: (S)-Malate <=> Fumarate. (S)-Malate <=> Fumarate + H2O (R01082, EC 4.2.1.2). Catalysed by fumarate hydratase, class II: fumC (JKF54_05780).
Step 6: Fumarate <=> Succinate. Quinone + Succinate <=> Hydroquinone + Fumarate (R02164, EC 1.3.5.1). Catalysed by succinate dehydrogenase flavoprotein subunit: JKF54_02070; succinate dehydrogenase iron-sulfur subunit: JKF54_02340; succinate dehydrogenase cytochrome b subunit: sdhC (JKF54_04650); succinate dehydrogenase membrane anchor subunit: sdhD (JKF54_04655).
Step 7: Succinate => Succinyl-CoA. ATP + Succinate + CoA <=> ADP + Orthophosphate + Succinyl-CoA (R00405, EC 6.2.1.5). Catalysed by succinyl-CoA synthetase alpha subunit: sucD (JKF54_03880); succinyl-CoA synthetase beta subunit: sucC (JKF54_03875).
Step 8: Succinyl-CoA => 2-Oxoglutarate. Reaction R01197. No gene is listed for this step.
Step 9: 2-Oxoglutarate => Isocitrate. Isocitrate + NADP+ <=> 2-Oxoglutarate + CO2 + NADPH + H+ (R00267, EC 1.1.1.42). Catalysed by isocitrate dehydrogenase: icd (JKF54_02170).
Step 10: Isocitrate => cis-Aconitate. Isocitrate <=> cis-Aconitate + H2O (R01900, EC 4.2.1.3). Catalysed by aconitate hydratase: acnA (JKF54_04755).
Step 11: cis-Aconitate => Citrate. Citrate <=> cis-Aconitate + H2O (R01325, EC 4.2.1.3). Catalysed by aconitate hydratase: acnA.
Step 12: Citrate => (3S)-Citryl-CoA. Reaction R01322. No gene is listed for this step.
Step 13: (3S)-Citryl-CoA => Oxaloacetate + Acetyl-CoA. Reaction R00354. No gene is listed for this step.

[Further reactions]
* 10-Formyltetrahydrofolate => 5,10-Methenyltetrahydrofolate. 5,10-Methenyltetrahydrofolate + H2O <=> 10-Formyltetrahydrofolate + H+ (R01655, EC 3.5.4.9). Catalysed by methylenetetrahydrofolate dehydrogenase (NADP+) / methenyltetrahydrofolate cyclohydrolase: folD (JKF54_03040).
* 5,10-Methenyltetrahydrofolate => 5,10-Methylenetetrahydrofolate. 5,10-Methylenetetrahydrofolate + NADP+ <=> 5,10-Methenyltetrahydrofolate + NADPH (R01220, EC 1.5.1.5). Catalysed by methylenetetrahydrofolate dehydrogenase (NADP+) / methenyltetrahydrofolate cyclohydrolase: folD.
